AGORA2 Lachnospira nov ERR1022391: Glyoxylate and dicarboxylate metabolism
Organism: Lachnospira nov ERR1022391
6 reactions and 9 genes.
Reactions are grouped by the subsystem they have in other AGORA2 strains.

1. Glyoxylate Oxidase
   glyoxylate + H2O + NAD+ -> 2 H+ + NADH + oxalate(2-)  (cytoplasm)
   Genes: ERR1022391.contigs.RAST.CDS.133
   MetaNetX MNXR100304

2. lacaldehyde reductase (S-propane-1,2-diol forming), EC 1.1.1.77
   H+ + (S)-lactaldehyde + NADH <-> (S)-propane-1,2-diol + NAD+  (cytoplasm)
   Genes: ERR1022391.contigs.RAST.CDS.551
   Rhea 15936; KEGG R02258; MetaNetX MNXR95714

3. Phosphoglycolate Phosphatase, EC 3.1.3.18
   2-phosphonatoglycolate(3-) + H2O -> glycolate + phosphate  (cytoplasm)
   Genes: ERR1022391.contigs.RAST.CDS.2940 or ERR1022391.contigs.RAST.CDS.148
   MetaNetX MNXR4193

4. L(+)-tartrate dehydratase, EC 4.2.1.32
   L-tartrate -> H2O + Oxaloacetate  (cytoplasm)
   Genes: ERR1022391.contigs.RAST.CDS.399 or ERR1022391.contigs.RAST.CDS.1429 or ERR1022391.contigs.RAST.CDS.1430 or ERR1022391.contigs.RAST.CDS.398
   MetaNetX MNXR8544

5. tartronate semialdehyde reductase irreversible
   2-Hydroxy-3-oxopropanoate + H+ + NADH -> D-glycerate + NAD+  (cytoplasm)
   Genes: ERR1022391.contigs.RAST.CDS.2403

6. tartronate semialdehyde reductase, NADP, EC 1.1.1.60
   2-Hydroxy-3-oxopropanoate + H+ + NADPH <-> D-glycerate + NADP+  (cytoplasm)
   Genes: ERR1022391.contigs.RAST.CDS.2403
   MetaNetX MNXR6034

Genes: ERR1022391.contigs.RAST.CDS.133, ERR1022391.contigs.RAST.CDS.551, ERR1022391.contigs.RAST.CDS.2940, ERR1022391.contigs.RAST.CDS.148, ERR1022391.contigs.RAST.CDS.399, ERR1022391.contigs.RAST.CDS.1429, ERR1022391.contigs.RAST.CDS.1430, ERR1022391.contigs.RAST.CDS.398, ERR1022391.contigs.RAST.CDS.2403